Pelethosoma_merdigallinarum_corn_gapFilled_adapted (ParkinsonLab/Chicken_microbiome): purine deoxyribonucleosides degradation I
Organism: an organism or community that the file does not name
11 reactions and 2 genes.
The model file names no subsystems; reactions are grouped by the subsystem or pathway that their identifiers have in BiGG, VMH, KEGG or MetaCyc, so a group may be only a fragment of its pathway.

1. Adenosine:phosphate alpha-D-ribosyltransferase, EC 2.4.2.1
   Phosphate + Adenosine <-> Ribose 1-phosphate + Adenine  (cytosol)
   Genes: k141_257_9770_9075
   KEGG R01561; MetaNetX MNXR103343

2. Deoxyadenosine:orthophosphate ribosyltransferase, EC 2.4.2.1
   Phosphate + Deoxyadenosine <-> Adenine + deoxyribose-1-phosphate  (cytosol)
   Genes: k141_257_9770_9075
   KEGG R02557; MetaNetX MNXR103344

3. Deoxyguanosine:orthophosphate ribosyltransferase, EC 2.4.2.2, 2.4.2.4
   Phosphate + Deoxyguanosine <-> deoxyribose-1-phosphate + Guanine  (cytosol)
   Genes: k141_257_9770_9075 or k141_383_5959_4775
   KEGG R01969; MetaNetX MNXR103346

4. guanosine:phosphate alpha-D-ribosyltransferase, EC 2.4.2.1
   Phosphate + Guanosine <-> Ribose 1-phosphate + Guanine  (cytosol)
   Genes: k141_257_9770_9075
   KEGG R02147; MetaNetX MNXR103345

5. inosine:phosphate alpha-D-ribosyltransferase, EC 2.4.2.1
   Phosphate + Inosine <-> Ribose 1-phosphate + HYXN  (cytosol)
   Genes: k141_257_9770_9075
   KEGG R01863; MetaNetX MNXR103347

6. Deoxyinosine:orthophosphate ribosyltransferase, EC 2.4.2.2, 2.4.2.4
   Phosphate + Deoxyinosine <-> deoxyribose-1-phosphate + HYXN  (cytosol)
   Genes: k141_257_9770_9075 or k141_383_5959_4775
   KEGG R02748; MetaNetX MNXR103348

7. deoxyuridine:orthophosphate 2-deoxy-D-ribosyltransferase, EC 2.4.2.2, 2.4.2.4
   Phosphate + Deoxyuridine <-> Uracil + deoxyribose-1-phosphate  (cytosol)
   Genes: k141_257_9770_9075 or k141_383_5959_4775
   KEGG R02484; MetaNetX MNXR97818

8. purine-nucleoside:phosphate ribosyltransferase, EC 2.4.2.1
   Phosphate + Nebularine <-> Ribose 1-phosphate + Purine  (cytosol)
   Genes: k141_257_9770_9075
   KEGG R08368; MetaNetX MNXR103350

9. N-Ribosylnicotinamide:orthophosphate ribosyltransferase, EC 2.4.2.1
   Phosphate + N-Ribosylnicotinamide -> H+ + Ribose 1-phosphate + Nicotinamide  (cytosol)
   Genes: k141_257_9770_9075
   KEGG R02294; MetaNetX MNXR103048

10. Nicotinate D-ribonucleoside:orthophosphate ribosyltransferase, EC 2.4.2.1
   Phosphate + Nicotinate D-ribonucleoside -> H+ + Ribose 1-phosphate + Niacin  (cytosol)
   Genes: k141_257_9770_9075
   KEGG R02295; MetaNetX MNXR102011

11. Xanthosine:orthophosphate ribosyltransferase, EC 2.4.2.1
   Phosphate + Xanthosine -> Ribose 1-phosphate + XAN  (cytosol)
   Genes: k141_257_9770_9075
   KEGG R02297; MetaNetX MNXR103349